# Glycolysis / Gluconeogenesis - Planctomyces sp. SH-PL14
KEGG pathway pls00010
Organism: Planctomyces sp. SH-PL14 (Prokaryotes > Bacteria > Planctomycetota > Planctomyces)
Genes are placed on KEGG's reference pathway by orthology. The organism may not use every step.
Class: Metabolism > Carbohydrate metabolism

Glycolysis is the process of converting glucose into pyruvate and generating small amounts of ATP (energy) and NADH (reducing power). It is a central pathway that produces important precursor metabolites: six-carbon compounds of glucose-6P and fructose-6P and three-carbon compounds of glycerone-P, glyceraldehyde-3P, glycerate-3P, phosphoenolpyruvate, and pyruvate. Acetyl-CoA, another important precursor metabolite, is produced by oxidative decarboxylation of pyruvate. When the enzyme genes of this pathway are examined in completely sequenced genomes, the reaction steps of three-carbon compounds from glycerone-P to pyruvate form a conserved core module, which is found in almost all organisms and which sometimes contains operon structures in bacterial genomes. Gluconeogenesis is a synthesis pathway of glucose from noncarbohydrate precursors. It is essentially a reversal of glycolysis with minor variations of alternative paths.

Glycolysis (Embden-Meyerhof pathway), glucose => pyruvate (module M00001, complete in this genome)
1. alpha-D-Glucose => alpha-D-Glucose 6-phosphate. ATP + alpha-D-Glucose <=> ADP + alpha-D-Glucose 6-phosphate (R01786, EC 2.7.1.2). Catalysed by glucokinase: glcK (VT03_14020), glkA_1 (VT03_12175), glkA_2 (VT03_13745). Alternatively: Polyphosphate + alpha-D-Glucose <=> Polyphosphate + alpha-D-Glucose 6-phosphate (R02189, EC 2.7.1.63). Catalysed by polyphosphate glucokinase: ppgK (VT03_32495).
2. alpha-D-Glucose 6-phosphate <=> D-Fructose 6-phosphate (R13199, EC 5.3.1.9). Catalysed by glucose-6-phosphate isomerase: pgiB (VT03_05145).
3. D-Fructose 6-phosphate => D-Fructose 1,6-bisphosphate. ATP + D-Fructose 6-phosphate <=> ADP + D-Fructose 1,6-bisphosphate (R00756, EC 2.7.1.11). Catalysed by ATP-dependent phosphofructokinase / diphosphate-dependent phosphofructokinase: pfp_2 (VT03_08090), pfp_1 (VT03_04925).
4. D-Fructose 1,6-bisphosphate <=> Glycerone phosphate + D-Glyceraldehyde 3-phosphate (R01068, EC 4.1.2.13). Catalysed by fructose-bisphosphate aldolase, class I: fda (VT03_07750); fructose-bisphosphate aldolase, class II: fba (VT03_27085).
5. Glycerone phosphate <=> D-Glyceraldehyde 3-phosphate. D-Glyceraldehyde 3-phosphate <=> Glycerone phosphate (R01015, EC 5.3.1.1). Catalysed by triosephosphate isomerase (TIM): tpiA (VT03_15925).
6. D-Glyceraldehyde 3-phosphate <=> 3-Phospho-D-glyceroyl phosphate. D-Glyceraldehyde 3-phosphate + Orthophosphate + NAD+ <=> 3-Phospho-D-glyceroyl phosphate + NADH + H+ (R01061, EC 1.2.1.12). Catalysed by glyceraldehyde 3-phosphate dehydrogenase (phosphorylating): gapA (VT03_30020).
7. 3-Phospho-D-glyceroyl phosphate <=> 3-Phospho-D-glycerate. ATP + 3-Phospho-D-glycerate <=> ADP + 3-Phospho-D-glyceroyl phosphate (R01512, EC 2.7.2.3). Catalysed by phosphoglycerate kinase: pgk (VT03_04880).
8. 3-Phospho-D-glycerate <=> 2-Phospho-D-glycerate. 2-Phospho-D-glycerate <=> 3-Phospho-D-glycerate (R01518, EC 5.4.2.12). Catalysed by 2,3-bisphosphoglycerate-independent phosphoglycerate mutase: VT03_03855, VT03_26160.
9. 2-Phospho-D-glycerate <=> Phosphoenolpyruvate. 2-Phospho-D-glycerate <=> Phosphoenolpyruvate + H2O (R00658, EC 4.2.1.11). Catalysed by enolase 1/2/3: eno (VT03_07595).
10. Phosphoenolpyruvate => Pyruvate. ATP + Pyruvate <=> ADP + Phosphoenolpyruvate (R00200, EC 2.7.1.40). Catalysed by pyruvate kinase: pyk (VT03_32055).

Pyruvate oxidation, pyruvate => acetyl-CoA (module M00307, complete in this genome)
1. Pyruvate + Thiamin diphosphate => 2-(alpha-Hydroxyethyl)thiamine diphosphate. Pyruvate + Thiamin diphosphate <=> 2-(alpha-Hydroxyethyl)thiamine diphosphate + CO2 (R00014, EC 1.2.4.1). Catalysed by pyruvate dehydrogenase E1 component: aceE (VT03_00555).
2. 2-(alpha-Hydroxyethyl)thiamine diphosphate + Enzyme N6-(lipoyl)lysine <=> [Dihydrolipoyllysine-residue acetyltransferase] S-acetyldihydrolipoyllysine + Thiamin diphosphate (R03270, EC 1.2.4.1). Catalysed by pyruvate dehydrogenase E1 component: aceE.
3. [Dihydrolipoyllysine-residue acetyltransferase] S-acetyldihydrolipoyllysine <=> Acetyl-CoA + Enzyme N6-(dihydrolipoyl)lysine. Acetyl-CoA + Enzyme N6-(dihydrolipoyl)lysine <=> CoA + [Dihydrolipoyllysine-residue acetyltransferase] S-acetyldihydrolipoyllysine (R02569, EC 2.3.1.12). Catalysed by pyruvate dehydrogenase E2 component (dihydrolipoyllysine-residue acetyltransferase): aceF (VT03_03265).
  Alternative to steps 1-3: Pyruvate => Acetyl-CoA. Pyruvate + CoA + NAD+ <=> Acetyl-CoA + CO2 + NADH + H+ (R00209, EC 1.2.1.104). Catalysed by pyruvate dehydrogenase E1 component: aceE; dihydrolipoyl dehydrogenase: lpdA (VT03_16690), lpd3 (VT03_02170); pyruvate dehydrogenase E2 component (dihydrolipoyllysine-residue acetyltransferase): aceF.
4. Enzyme N6-(dihydrolipoyl)lysine <=> Enzyme N6-(lipoyl)lysine. Enzyme N6-(dihydrolipoyl)lysine + NAD+ <=> Enzyme N6-(lipoyl)lysine + NADH + H+ (R07618, EC 1.8.1.4). Catalysed by dihydrolipoyl dehydrogenase: lpdA, lpd3.

Further reactions
  Oxaloacetate => Phosphoenolpyruvate. ATP + Oxaloacetate <=> ADP + Phosphoenolpyruvate + CO2 (R00341, EC 4.1.1.49). Catalysed by phosphoenolpyruvate carboxykinase (ATP): pckA (VT03_30050).
  alpha-D-Glucose <=> beta-D-Glucose (R01602, EC 5.1.3.3). Catalysed by aldose 1-epimerase: mro (VT03_26875), galM (VT03_18560).
  beta-D-Glucose => beta-D-Glucose 6-phosphate. ATP + beta-D-Glucose <=> ADP + beta-D-Glucose 6-phosphate (R01600, EC 2.7.1.2). Catalysed by glucokinase: glcK, glkA_1, glkA_2.
  beta-D-Glucose => beta-D-Glucose 6-phosphate. Polyphosphate + beta-D-Glucose <=> Polyphosphate + beta-D-Glucose 6-phosphate (R02187, EC 2.7.1.63). Catalysed by polyphosphate glucokinase: ppgK.
  alpha-D-Glucose 6-phosphate <=> beta-D-Glucose 6-phosphate (R02739, EC 5.3.1.9). Catalysed by glucose-6-phosphate isomerase: pgiB.
  alpha-D-Glucose 6-phosphate <=> beta-D-Fructose 6-phosphate (R02740, EC 5.3.1.9). Catalysed by glucose-6-phosphate isomerase: pgiB.
  D-Fructose 6-phosphate <=> D-Fructose 1,6-bisphosphate. Diphosphate + D-Fructose 6-phosphate <=> Orthophosphate + D-Fructose 1,6-bisphosphate (R00764, EC 2.7.1.90). Catalysed by ATP-dependent phosphofructokinase / diphosphate-dependent phosphofructokinase: pfp_2, pfp_1.
  Pyruvate <=> Phosphoenolpyruvate. ATP + Pyruvate + Orthophosphate <=> AMP + Phosphoenolpyruvate + Diphosphate (R00206, EC 2.7.9.1). Catalysed by pyruvate, orthophosphate dikinase: ppdK (VT03_28320).
  Acetate => Acetyl-CoA. ATP + Acetate + CoA <=> AMP + Diphosphate + Acetyl-CoA (R00235, EC 6.2.1.1). Catalysed by acetyl-CoA synthetase: acsA_1 (VT03_15390), acsA_2 (VT03_15465), acs (VT03_13735).
  Acetaldehyde <=> Acetate. Acetaldehyde + NAD+ + H2O <=> Acetate + NADH + H+ (R00710, EC 1.2.1.3). Catalysed by aldehyde dehydrogenase (NAD+): gbsA (VT03_04155), puuC (VT03_07540).
  (S)-Lactate <=> Pyruvate. (S)-Lactate + NAD+ <=> Pyruvate + NADH + H+ (R00703, EC 1.1.1.27). Catalysed by L-lactate dehydrogenase: ldh_2 (VT03_30155), ldh_1 (VT03_10485).
  Ethanol <=> Acetaldehyde. Ethanol + NADP+ <=> Acetaldehyde + NADPH + H+ (R00746, EC 1.1.1.2). Catalysed by alcohol/geraniol dehydrogenase (NADP+): ahr (VT03_15665); alcohol dehydrogenase (NADP+): yahK (VT03_22905).
  Ethanol <=> Acetaldehyde. Ethanol + NAD+ <=> Acetaldehyde + NADH + H+ (R00754, EC 1.1.1.1). Catalysed by alcohol dehydrogenase, propanol-preferring: adh_2 (VT03_20820).
  D-Glucose 1-phosphate => alpha-D-Glucose. D-Glucose 1-phosphate + H2O <=> alpha-D-Glucose + Orthophosphate (R00947, EC 3.1.3.10). Catalysed by glucose-1-phosphatase: yihX (VT03_07815).

Compounds on the reference map, across all species
Pyruvate; Acetyl-CoA; D-Glucose; Acetate; Oxaloacetate; Thiamin diphosphate; Phosphoenolpyruvate; Acetaldehyde; D-Fructose 6-phosphate; D-Glucose 1-phosphate; Glycerone phosphate; D-Glyceraldehyde 3-phosphate; (S)-Lactate; 3-Phospho-D-glycerate; beta-D-Glucose; 3-Phospho-D-glyceroyl phosphate; alpha-D-Glucose; D-Fructose 1,6-bisphosphate; Ethanol; 2-Phospho-D-glycerate; alpha-D-Glucose 6-phosphate; 2,3-Bisphospho-D-glycerate; beta-D-Glucose 6-phosphate; Salicin; 2-(alpha-Hydroxyethyl)thiamine diphosphate; Arbutin; Arbutin 6-phosphate; Salicin 6-phosphate; Enzyme N6-(lipoyl)lysine; Enzyme N6-(dihydrolipoyl)lysine; [Dihydrolipoyllysine-residue acetyltransferase] S-acetyldihydrolipoyllysine

Modules complete in this genome
  Glycolysis, core module involving three-carbon compounds (M00002)
  Glycolysis (Embden-Meyerhof pathway), glucose => pyruvate (M00001)
  Pyruvate oxidation, pyruvate => acetyl-CoA (M00307)

Related pathways
  Citrate cycle (TCA cycle); Pentose phosphate pathway; Starch and sucrose metabolism; Pyruvate metabolism; Propanoate metabolism; Carbon fixation by Calvin cycle
